One subsystem of AAA278I18Balanced (celawson87/reverseEcology), a genome-scale metabolic model of an organism or community that the file does not name: 8 reactions and 6 genes.

1. (R)-Pantoate:beta-alanine ligase (AMP-forming), EC 6.3.2.1
   ATP + beta-Alanine + Pantoate => PPi + AMP + PAN  (cytoplasm)
   Genes: kb|g.236175.CDS.561

2. ATP:pantothenate 4'-phosphotransferase, EC 2.7.1.33
   ATP + PAN <=> ADP + 4-phosphopantothenate  (cytoplasm)
   Genes: kb|g.236175.CDS.576

3. phosphopantothenate-cysteine ligase, EC 6.3.2.5
   L-Cysteine + CTP + 4-phosphopantothenate => CMP + PPi + (R)-4'-Phosphopantothenoyl-L-cysteine  (cytoplasm)
   Genes: kb|g.236175.CDS.120

4. N-[(R)-4'-Phosphopantothenoyl]-L-cysteine carboxy-lyase, EC 4.1.1.36
   H+ + (R)-4'-Phosphopantothenoyl-L-cysteine => CO2 + Phosphopantetheine  (cytoplasm)
   Genes: kb|g.236175.CDS.120 and kb|g.236175.CDS.120

5. ATP:pantetheine-4'-phosphate adenylyltransferase, EC 2.7.7.3
   ATP + Phosphopantetheine <=> PPi + Dephospho-CoA  (cytoplasm)
   Genes: kb|g.236175.CDS.601

6. ATP:dephospho-CoA 3'-phosphotransferase, EC 2.7.1.24
   ATP + Dephospho-CoA => CoA + ADP  (cytoplasm)
   Genes: kb|g.236175.CDS.796

7. (R)-4'-Phosphopantothenate:L-cysteine ligase, EC 6.3.2.5
   ATP + L-Cysteine + 4-phosphopantothenate => PPi + (R)-4'-Phosphopantothenoyl-L-cysteine + AMP  (cytoplasm)
   Genes: kb|g.236175.CDS.120

8. 5,10-Methylenetetrahydrofolate:3-methyl-2-oxobutanoate, EC 2.1.2.11
   H2O + 3-Methyl-2-oxobutanoate + 5-10-Methylenetetrahydrofolate <=> Tetrahydrofolate + 2-Dehydropantoate  (cytoplasm)
   Genes: kb|g.236175.CDS.962

Subsystem: Coenzyme A Biosynthesis